Exchange and demand reactions in Bacteroides clarus (metagenomic species pangenome msp_0063)
Subsystem of Gut microbiome atlas model msp_0063, a genome-scale metabolic model of Bacteroides clarus (metagenomic species pangenome msp_0063). It holds 145 reactions.

Boundary reactions, boundary, both ways: Cl-; Cu2+; Mg; Ca2+; H2O; H2; Fe2+; fe3; L-Alanine; L-Arginine; L-Asparagine; L-Aspartate; L-Cysteine; L-Glutamate; L-Glutamine; L-Histidine; L-Isoleucine; L-Leucine; L-Lysine; L-Methionine; L-Phenylalanine; L-Threonine; L-Tryptophan; L-Tyrosine; L-Valine; Glycine; L-Proline; Mn2+; Co2+; Folate; H+; Zn2+; L-Serine.

Boundary reactions, boundary, enters the system: Sulfate; Phosphate; D-Glucose; Adenosine; AMP; Deoxyadenosine; Deoxycytidine; D-Ribose; Heme; HYXN; Inosine; LACT; L-Arabinose; Maltose; Niacin; Pyridoxal; Riboflavin; Sucrose; Thyminose; Uracil; Uridine; D-Arabinose; Nitrate; PAN; D-Fructose; D-Mannose; L-Rhamnose; beta D-Galactose; Starch; Melibiose.

Boundary reactions, boundary, leaves the system: NH3; Biomass; Butyrate; D-Lactate; Ethanol; Formate; L-Lactate; Propionate; CO2; Acetate; Succinate; (S,S)-2,3-Butanediol; H2S; Acetaldehyde; Choline; Acetoacetate; Formaldehyde; Fumarate; indol; Isovaleric acid.

Boundary reactions, boundary, closed by default: Nitrite; O2; Amylotriose; BIOT; Cytidine; Cytosine; D-Alanine; Deoxyguanosine; Deoxyinosine; Deoxyuridine; D-Serine; GLUM; Glycerol; GSH; Guanine; Homocysteine; L-Inositol; Ornithine; PPi; XAN; 5'-Deoxyadenosine; Calomide; Carnosine; Cbl; Citrate; Cys-Gly; Dulcose; Glycolaldehyde; Maltohexaose; Methanol; N-Acetyl-D-glucosamine; Putrescine; Sorbitol; Spermidine; Taurine; Thiamin; TRHL; Oxidized glutathione; Adenine; Nicotinamide; 4-Hydroxybenzoate; D-Glutamate; N-Acetyl-D-mannosamine; Siroheme; Selenate; Menaquinone 7; 2-Demethylmenaquinone 8; Menaquinone 8; Ubiquinone-8; ABEE; Neu5Ac; Nicotinamide ribonucleotide; 1,2-Diacyl-sn-glycerol dioctadecanoyl; Cholesterol; Oxalate; D-Mannitol; L-Fucose; Arabinan; Amylose; Melitose; H2O2; Sulfite.